# De Novo Triacylglycerol Biosynthesis TG(21:0/12:0/a-17:0) (SMP0105732, PW106773)

Organism: Rattus norvegicus
Category: Metabolic

## Summary
A triglyceride (TG, triacylglycerol, TAG, or triacylglyceride) is an ester derived from glycerol and three fatty acids. Triglycerides are the main constituents of body fat in humans and other animals, as well as vegetable fat. They are also present in the blood to enable the bidirectional transference of adipose fat and blood glucose from the liver, and are a major component of human skin oils (Wikipedia). De novo biosynthesis of triglycerides is also known as the phosphatidic acid pathway, and it is mainly associated with the liver and adipose tissue. All membrane-localized enzymes are coloured dark green in the image. First, dihydroxyacetone phosphate (or glycerone phosphate) from glycolysis is used by the cytosolic enzyme glycerol-3-phosphate dehydrogenase [NAD(+)] to synthesize sn-glycerol 3-phosphate. Second, the mitochondrial outer membrane enzyme glycerol-3-phosphate acyltransferase esterifies an acyl-group to the sn-1 position of sn-glycerol 3-phosphate to form 1-acyl-sn-glycerol 3-phosphate (lysophosphatidic acid or LPA). The next three steps are localized to the endoplasmic reticulum membrane. The enzyme 1-acyl-sn-glycerol-3-phosphate acyltransferase converts LPA into phosphatidic acid (1,2-diacyl-sn-glycerol 3-phosphate) by esterifying an acyl-group to the sn-2 position of the glycerol backbone. Next, magnesium-dependent phosphatidate phosphatase catalyzes the conversion of phosphatidic acid into diacylglycerol. Last, the enzyme diacylglycerol O-acyltransferase synthesizes triacylglycerol from diacylglycerol and a fatty acyl-CoA.

## Reactions and transport
1. NADH + Dihydroxyacetone phosphate + Hydrogen Ion => NAD + Glycerol 3-phosphate; enzyme: Glycerol-3-phosphate dehydrogenase [NAD(+)], cytoplasmic (Gpd1l)
2. Heneicosanoyl-CoA + Glycerol 3-phosphate => Coenzyme A + LPA(21:0/0:0); enzyme: Glycerol-3-phosphate acyltransferase 2, mitochondrial (Gpat2)
3. Transport: LPA(21:0/0:0) [Mitochondrial Outer Membrane] => LPA(21:0/0:0) [Endoplasmic Reticulum Membrane]
4. LPA(21:0/0:0) + Lauroyl-CoA => Coenzyme A + PA(21:0/12:0); enzyme: 1-acylglycerol-3-phosphate O-acyltransferase 1
5. Water + PA(21:0/12:0) => DG(21:0/12:0/0:0) + Phosphate; enzyme: Lipin 2
6. DG(21:0/12:0/0:0) + Anteisoheptadecanoyl-CoA => Coenzyme A + TG(21:0/12:0/a-17:0); enzyme: Diacylglycerol O-acyltransferase (Dgat1)

## Linked pathways
Glycolysis via Dihydroxyacetone phosphate

## Proteins
Glycerol-3-phosphate dehydrogenase [NAD(+)] (Gpd1l, D3ZAP9); Glycerol-3-phosphate acyltransferase 2, mitochondrial (Gpat2, D3ZI76); 1-acylglycerol-3-phosphate O-acyltransferase 1; Lipin 2; Diacylglycerol O-acyltransferase 1 (Dgat1, Q9ERM3)

## Metabolites
Anteisoheptadecanoyl-CoA; Coenzyme A; DG(21:0/12:0/0:0); Dihydroxyacetone phosphate; Glycerol 3-phosphate; Heneicosanoyl-CoA; Hydrogen Ion; LPA(21:0/0:0); Lauroyl-CoA; NAD; NADH; PA(21:0/12:0); Phosphate; TG(21:0/12:0/a-17:0); Water